# Histidine metabolism - Mycobacterium sp. MS1601
KEGG pathway myw00340
Organism: Mycobacterium sp. MS1601 (Prokaryotes > Bacteria > Actinomycetota > Mycobacterium)
Projected from a reference pathway through KEGG orthologs, so not all of it need apply to this organism.
Only part of this genome's gene assignments is listed here.
Class: Metabolism > Amino acid metabolism

Reactions
  5-Phospho-alpha-D-ribose 1-diphosphate <=> 1-(5-Phospho-D-ribosyl)-ATP. 1-(5-Phospho-D-ribosyl)-ATP + Diphosphate <=> ATP + 5-Phospho-alpha-D-ribose 1-diphosphate (R01071, EC 2.4.2.17). Catalysed by ATP phosphoribosyltransferase: BVC93_23810.
  1-(5-Phospho-D-ribosyl)-ATP => Phosphoribosyl-AMP. 1-(5-Phospho-D-ribosyl)-ATP + H2O <=> Phosphoribosyl-AMP + Diphosphate (R04035, EC 3.6.1.31). Catalysed by phosphoribosyl-ATP pyrophosphohydrolase: BVC93_23805.
  3-(Imidazol-4-yl)-2-oxopropyl phosphate <=> L-Histidinol phosphate. L-Histidinol phosphate + 2-Oxoglutarate <=> 3-(Imidazol-4-yl)-2-oxopropyl phosphate + L-Glutamate (R03243, EC 2.6.1.9). Catalysed by histidinol-phosphate aminotransferase: BVC93_10885, BVC93_27960.
  L-Histidinol phosphate => L-Histidinol. L-Histidinol phosphate + H2O <=> L-Histidinol + Orthophosphate (R03013, EC 3.1.3.15). Catalysed by histidinol-phosphatase (PHP family): BVC93_13710.
  Imidazole-4-acetaldehyde => Imidazole-4-acetate. Imidazole-4-acetaldehyde + NAD+ + H2O <=> Imidazole-4-acetate + NADH + H+ (R04065, EC 1.2.1.3). Catalysed by aldehyde dehydrogenase (NAD+): BVC93_08555, BVC93_12425, BVC93_15395, BVC93_26445, BVC93_32340.
  N-Methylhistamine => Methylimidazole acetaldehyde. N-Methylhistamine + H2O + Oxygen <=> Methylimidazole acetaldehyde + Ammonia + Hydrogen peroxide (R04674, EC 1.4.3.4). Catalysed by monoamine oxidase: BVC93_01395, BVC93_08970, BVC93_10605.

Modules complete in this genome
  Histidine biosynthesis, PRPP => histidine (M00026)
